Path2Models BMID000000142434: Porphyrin and chlorophyll metabolism
Organism: Propionibacterium acnes HL096PA1
35 reactions and 34 genes.
The model assigns no subsystems; reactions are grouped by the KEGG pathway of their KEGG reaction, so a group may be only a fragment of its pathway. Arrows are two-way because the pipeline did not curate directions.

- bis(beta-glucosyluronate)bilirubin + 2 H2O + 3 AH2 ⇌ 2 D-glucopyranuronate + 3 an oxidized electron acceptor + D-Urobilinogen in the intracellular. Bilirubin beta-diglucuronide glucuronosohydrolase (EC 1.-.-.-, 3.2.1.31), encoded by PAGK_2241.
- H2O + heme b + Farnesyl diphosphate ⇌ diphosphate(3-) + ferroheme o in the intracellular. protoheme IX farnesyltransferase (EC 2.5.1.-), encoded by PAGK_0620.
- ferroheme o ⇌ heme a in the intracellular. R07412, encoded by PAGK_0622 or PAGK_1480.
- ATP + L-glutamate + tRNA(Glu) ⇌ diphosphate(3-) + AMP + L-glutamyl-tRNA(Glu) in the intracellular. L-glutamate:tRNA(Glu) ligase (AMP-forming) (EC 6.1.1.17, 6.1.1.24), encoded by PAGK_0798 or PAGK_1788.
- H(+) + NADPH + L-glutamyl-tRNA(Glu) ⇌ (S)-4-amino-5-oxopentanoic acid zwitterion + NADP(+) + tRNA(Glu) in the intracellular. L-glutamate-semialdehyde: NADP+ oxidoreductase(L-glutamyl-tRNA(Glu)-forming) (EC 1.2.1.70), encoded by PAGK_0330.
- 5-aminolevulinate ⇌ (S)-4-amino-5-oxopentanoic acid zwitterion in the intracellular. (S)-4-Amino-5-oxopentanoate 4,5-aminomutase (EC 5.4.3.8), encoded by PAGK_0324.
- 2 H(+) + heme b ⇌ Fe(2+) + Protoporphyrin in the intracellular. protoheme ferro-lyase (protoporphyrin-forming) (EC 4.99.1.1), encoded by PAGK_0331.
- 4 H(+) + 4 Fe(2+) + dioxygen ⇌ 4 Fe(3+) + 2 H2O in the intracellular. Fe(II):oxygen oxidoreductase (EC 1.16.3.1), encoded by PAGK_2128.
- H2O + ATP + Mg(2+) + Protoporphyrin ⇌ 3 H(+) + ADP + phosphate + Mg-protoporphyrin in the intracellular. Magnesium-protoporphyrin IX chelatase (EC 6.6.1.1), encoded by PAGK_0100 or PAGK_0101 or PAGK_1342 or PAGK_1343.
- 3 hydrogen peroxide + Protoporphyrin ⇌ protoporphyrinogen(2-) + 3 dioxygen in the intracellular. protoporphyrinogen-IX:oxygen oxidoreductase (EC 1.3.3.4), encoded by PAGK_0328 or PAGK_1988.
- 2 H(+) + dioxygen + coproporphyrinogen III(4-) ⇌ 2 CO(2) + 2 H2O + protoporphyrinogen(2-) in the intracellular. Coproporphyrinogen:oxygen oxidoreductase(decarboxylating) (EC 1.3.3.3), encoded by PAGK_1241.
- 2 CO(2) + 2 5'-deoxyadenosine + protoporphyrinogen(2-) + 2 L-methionine zwitterion ⇌ 2 S-adenosyl-L-methionine + coproporphyrinogen III(4-) in the intracellular. coproporphyrinogen-III:S-adenosyl-L-methionine oxidoreductase(decarboxylating) (EC 1.3.99.22), encoded by PAGK_1241.
- H(+) + 2 S-adenosyl-L-homocysteine + dihydrosirohydrochlorin ⇌ 2 S-adenosyl-L-methionine + uroporphyrinogen III(8-) in the intracellular. S-adenosyl-L-methionine:uroporphyrin-III C-methyltransferase (EC 2.1.1.107), encoded by PAGK_0344 or PAGK_0454.
- H(+) + S-adenosyl-L-homocysteine + cobalt-factor III ⇌ S-adenosyl-L-methionine + cobalt-sirohydrochlorin in the intracellular. S-adenosyl-L-methionine:cobalt-factor-II C20-methyltransferase (EC 2.1.1.151), encoded by PAGK_0435.
- H(+) + S-adenosyl-L-homocysteine + cobalt-precorrin 5 ⇌ S-adenosyl-L-methionine + cobalt-precorrin 4 in the intracellular. cobalt-precorrin-4 methyltransferase (EC 2.1.1.133), encoded by PAGK_0436.
- H(+) + precorrin-3A(7-) + S-adenosyl-L-homocysteine ⇌ S-adenosyl-L-methionine + dihydrosirohydrochlorin in the intracellular. S-adenosyl-L-methionine:precorrin-4 C20-methyltransferase (EC 2.1.1.130), encoded by PAGK_0435.
- H(+) + precorrin-5(8-) + S-adenosyl-L-homocysteine ⇌ precorrin-4(8-) + S-adenosyl-L-methionine in the intracellular. S-adenosyl-L-methionine:precorrin-4 C11 methyltransferase (EC 2.1.1.133), encoded by PAGK_0436.
- 2 H(+) + precorrin-6A + S-adenosyl-L-homocysteine + acetate ⇌ precorrin-5(8-) + S-adenosyl-L-methionine + H2O in the intracellular. R05219 (EC 2.1.1.152), encoded by PAGK_1835.
- 2 H(+) + CO(2) + precorrin-8X(7-) + 2 S-adenosyl-L-homocysteine ⇌ 2 S-adenosyl-L-methionine + precorrin-6B in the intracellular. S-Adenosyl-L-methionine:1-precorrin-6Y C5,15-methyltransferase (C-12-decarboxylating) (EC 2.1.1.132), encoded by PAGK_0451.
- H2O + uroporphyrinogen III(8-) ⇌ preuroporphyrinogen(8-) in the intracellular. Hydroxymethylbilane hydro-lyase(cyclizing) (EC 4.2.1.75), encoded by PAGK_0326 or PAGK_0344.
- H2O + 4 porphobilinogen(1-) ⇌ 4 NH4(+) + preuroporphyrinogen(8-) in the intracellular. porphobilinogen:(4-[2-carboxyethyl]-3-[carboxymethyl]pyrrol-2-yl)methyltransferase (hydrolysing) (EC 2.5.1.61, 4.2.1.24, 4.3.1.8), encoded by PAGK_0327.
- Protoporphyrin + 3 Menaquinol ⇌ protoporphyrinogen(2-) + 3 Menaquinone in the intracellular. protoporphyrinogen IX:menaquinone oxidoreductase (EC 1.3.5.3), encoded by PAGK_0328 or PAGK_1988.
- H(+) + 2 H2O + porphobilinogen(1-) ⇌ 2 5-aminolevulinate in the intracellular. 5-aminolevulinate hydro-lyase (adding 5-aminolevulinate and cyclizing; porphobilinogen-forming) (EC 4.2.1.24), encoded by PAGK_0325.
- H(+) + precorrin-8X(7-) ⇌ hydrogenobyrinate in the intracellular. Precorrin 8X 11,12-methylmutase (EC 5.4.1.2), encoded by PAGK_0445.
- 2 H2O + 2 ATP + 2 L-glutamine zwitterion + hydrogenobyrinate ⇌ 2 H(+) + 2 ADP + 2 L-glutamate + 2 phosphate + hydrogenobyrinate a,c-diamide in the intracellular. R05224 (EC 6.3.5.9), encoded by PAGK_0453.
- 2 H(+) + 2 ADP + 2 L-glutamate + 2 phosphate + cob(II)yrinic acid a,c diamide(4-) ⇌ cob(II)yrinate(6-) + 2 H2O + 2 ATP + 2 L-glutamine zwitterion in the intracellular. cobyrinate:L-glutamine amido-ligase (ADP-forming) (EC 6.3.5.11), encoded by PAGK_0453.
- cob(II)yrinate(6-) ⇌ cobalt-precorrin-8X in the intracellular. R05814 (EC 5.4.1.2), encoded by PAGK_0445.
- 4 H(+) + 4 ADP + adenosylcobyrate + 4 L-glutamate + 4 phosphate ⇌ adenosylcob(III)yrinate a,c-diamide + 4 H2O + 4 ATP + 4 L-glutamine zwitterion in the intracellular. R05225 (EC 6.3.5.10), encoded by PAGK_0433.
- H(+) + ATP + Cob(I)yrinate a,c diamide ⇌ adenosylcob(III)yrinate a,c-diamide + triphosphate(4-) in the intracellular. ATP:cob(I)yrinic acid-a,c-diamide Cobeta-adenosyltransferase (EC 2.5.1.17), encoded by PAGK_0452.
- H(+) + cob(I)inamide + ATP ⇌ triphosphate(4-) + adenosylcobinamide in the intracellular. ATP:cobinamide Cobeta-adenosyltransferase (EC 2.5.1.17), encoded by PAGK_0452.
- H(+) + adenosylcobinamide + ADP + phosphate ⇌ (2R)-2-hydroxypropylammonium + ATP + adenosylcobyrate in the intracellular. adenosylcobyric acid:(R)-1-aminopropan-2-ol ligase (ADP-forming) (EC 6.3.1.10), encoded by PAGK_0432.
- H(+) + ADP + adenosylcobinamide phosphate(1-) + phosphate ⇌ (R)-1-ammoniopropan-2-yl phosphate(1-) + ATP + adenosylcobyrate in the intracellular. adenosylcobyric acid:(R)-1-aminopropan-2-yl phosphate ligase (EC 6.3.1.10), encoded by PAGK_0432.
- H2O + adenosylcobinamide ⇌ (2R)-2-hydroxypropylammonium + adenosylcobyrate in the intracellular. adenosylcobinamide amidohydrolase (EC 3.5.1.90), encoded by PAGK_0432.
- H2O + ATP + Co(2+) + hydrogenobyrinate a,c-diamide ⇌ 3 H(+) + ADP + phosphate + cob(II)yrinic acid a,c diamide(4-) in the intracellular. hydrogenobyrinic-acid-a,c-diamide:cobalt cobalt-ligase (ADP-forming) (EC 6.6.1.2), encoded by PAGK_0102 or PAGK_1340.
- H(+) + GMP(3-) + adenosylcobalamin ⇌ adenosylcobinamide-GDP + alpha-ribazole in the intracellular. R05223 (EC 2.7.8.26), encoded by PAGK_0457.